Pyrimidine catabolism in Leyella stercorea DSM 18206
Subsystem of Prevotella_stercorea_DSM_18206 (opencobra/cobratoolbox), a genome-scale metabolic model of Leyella stercorea DSM 18206. It holds 9 reactions and 6 genes.

1. DCMP Deaminase, EC 3.5.4.12
   dCMP + H2O + H+ ⇌ dUMP + Ammonium  (cytosol)
   Genes: g.23116.CDS.1585

2. 5-Nucleotidase (dUMP), EC 3.1.3.5, 3.1.3.89
   dUMP + H2O → Deoxyuridine + phosphate  (cytosol)
   Genes: (g.23116.CDS.770 or g.23116.CDS.888) or g.23116.CDS.128

3. DUTP Diphosphatase, EC 3.6.1.-, 3.6.1.23, 3.6.1.9
   dUTP + H2O → dUMP + H+ + Diphosphate  (cytosol)
   Genes: g.23116.CDS.2413

4. 5-Nucleotidase (UMP), EC 3.1.3.5
   H2O + UMP → phosphate + Uridine  (cytosol)
   Genes: g.23116.CDS.770 or g.23116.CDS.888

5. 5-Nucleotidase (dCMP), EC 3.1.3.5, 3.1.3.89
   dCMP + H2O → Deoxycytidine + phosphate  (cytosol)
   Genes: g.23116.CDS.770 or g.23116.CDS.888

6. Deoxycytidine Deaminase, EC 3.5.4.5
   Deoxycytidine + H2O + H+ → Deoxyuridine + Ammonium  (cytosol)
   Genes: g.23116.CDS.271

7. 5-Nucleotidase (CMP), EC 3.1.3.5, 3.1.3.91
   CMP + H2O → Cytidine + phosphate  (cytosol)
   Genes: g.23116.CDS.770 or g.23116.CDS.888

8. Cytidine Deaminase, EC 3.5.4.5
   Cytidine + H2O + H+ → Ammonium + Uridine  (cytosol)
   Genes: g.23116.CDS.271

9. 5-Nucleotidase (dTMP), EC 3.1.3.35, 3.1.3.5, 3.1.3.89
   dTMP + H2O → phosphate + Thymidine  (cytosol)
   Genes: g.23116.CDS.770 or g.23116.CDS.888

Genes: g.23116.CDS.271, g.23116.CDS.1585, g.23116.CDS.2413, g.23116.CDS.770, g.23116.CDS.888, g.23116.CDS.128